Gut microbiome atlas model msp_0824: Tryptophan metabolism
Organism: [Clostridium] sp. CAG:967 (metagenomic species pangenome msp_0824)
8 reactions.
The model file names no subsystems; reactions are grouped by the subsystem or pathway that their identifiers have in BiGG, VMH, KEGG or MetaCyc, so a group may be only a fragment of its pathway.

1. L-Tryptophan:oxygen 2-oxidoreductase(decarboxylating) (rxn00479), EC 1.13.12.3
   O2 + L-Tryptophan => H2O + CO2 + Indole-3-acetamide  (cytosol)

2. Indole-3-acetamide amidohydrolase (rxn02222), EC 3.5.1.4
   H2O + Indole-3-acetamide => NH3 + Indoleacetate  (cytosol)

3. 3-Indoleacetonitrile aminohydrolase (rxn02219), EC 3.5.5.1
   2 H2O + 3-Indoleacetonitrile <=> NH3 + Indoleacetate  (cytosol)

4. Indol-3-yl-pyruvate carboxy-lyase (rxn01450), EC 4.1.1.43, 4.1.1.74, 4.1.1.28
   H+ + Indolepyruvate => CO2 + Indoleacetaldehyde  (cytosol)

5. Indole-3-acetaldehyde:NAD+ oxidoreductase (rxn01937), EC 1.2.1.3
   H2O + NAD + Indoleacetaldehyde => NADH + 2 H+ + Indoleacetate  (cytosol)

6. S-Adenosyl-L-homocysteine:N-acetylserotonin O-methyltransferase (rxn02244), EC 2.1.1.4
   S-Adenosyl-L-methionine + N-Acetylserotonin => S-Adenosyl-homocysteine + H+ + Melatonin  (cytosol)

7. 5-Hydroxyindoleacetaldehyde:NAD+ oxidoreductase (rxn03354), EC 1.2.1.3
   H2O + NAD + 5-Hydroxyindoleacetaldehyde => NADH + 2 H+ + 5-Hydroxyindoleacetate  (cytosol)

8. S-Adenosyl-L-methionine:N-acetylserotonin O-methyltransferase (rxn03356), EC 2.1.1.4
   S-Adenosyl-L-methionine + 5-Hydroxyindoleacetate => S-Adenosyl-homocysteine + H+ + 5-Methoxyindoleacetate  (cytosol)